KBase model GCF_000008345.1: Oxidative Phosphorylation
Organism: Cutibacterium acnes KPA171202
15 reactions and 25 genes.
The model file names no subsystems; reactions are grouped by the subsystem or pathway that their identifiers have in BiGG, VMH, KEGG or MetaCyc, so a group may be only a fragment of its pathway.

1. hydrogenase (ubiquinone-8: 2 protons) (rxn10118_c0), EC 1.18.99.1
   2 H+ [cytosol] + H2 [cytosol] + Ubiquinone-8 [cytosol] -> 2 H+ [extracellular space] + Ubiquinol-8 [cytosol]
   Genes: PPA_RS00900

2. succinate dehyrdogenase (rxn10126_c0)
   FADH2 + Ubiquinone-8 -> FAD + H+ + Ubiquinol-8  (cytosol)
   Genes: PPA_RS07260 and PPA_RS04805 and PPA_RS07255 and PPA_RS04800

3. NAD(P) transhydrogenase (rxn10125_c0), EC 1.6.1.1
   NADH [cytosol] + NADP [cytosol] + 2 H+ [extracellular space] <-> NAD [cytosol] + NADPH [cytosol] + 2 H+ [cytosol]
   Genes: PPA_RS03215 and PPA_RS03220

4. lactate oxidation (rxn08792_c0), EC 1.1.2.3
   L-Lactate + Ubiquinone-8 -> Pyruvate + Ubiquinol-8  (cytosol)
   Genes: PPA_RS04490 and PPA_RS00065 and PPA_RS09815

5. Nitrate reductase (Ubiquinol-8) (rxn10120_c0), EC 1.7.99.4
   2 H+ [cytosol] + Nitrate [cytosol] + Ubiquinol-8 [cytosol] -> H2O [cytosol] + 2 H+ [extracellular space] + Nitrite [cytosol] + Ubiquinone-8 [cytosol]
   Genes: PPA_RS02600 and PPA_RS02590 and PPA_RS02595 and PPA_RS02605

6. Nitrate reductase (Menaquinol-8) (rxn10121_c0)
   2 H+ [cytosol] + Nitrate [cytosol] + Menaquinol 8 [cytosol] <-> H2O [cytosol] + 2 H+ [extracellular space] + Nitrite [cytosol] + Menaquinone 8 [cytosol]
   Genes: PPA_RS02600 and PPA_RS02590 and PPA_RS02595 and PPA_RS02605

7. Trimethylamine N-oxide reductase (menaquinol 8) (rxn09313_c0)
   H+ + (CH3)3NO + Menaquinol 8 <-> H2O + (CH3)3N + Menaquinone 8  (cytosol)
   Genes: PPA_RS02635 and PPA_RS02640 and PPA_RS02630

8. Trimethylamine N-oxide reductase (demethylmenaquinol 8) (rxn09315_c0)
   H+ + (CH3)3NO + 2-Demethylmenaquinol 8 <-> H2O + (CH3)3N + 2-Demethylmenaquinone 8  (cytosol)
   Genes: PPA_RS02635 and PPA_RS02630 and PPA_RS02640

9. quinone reductase (rxn08976_c0), EC 1.6.5.2, 1.6.5.3
   NADH + H+ + 2-Demethylmenaquinone 8 -> NAD + 2-Demethylmenaquinol 8  (cytosol)
   Genes: PPA_RS00785

10. Dimethyl sulfoxide reductase (Demethylmenaquinol 8) (rxn08356_c0)
   DMSO + 2-Demethylmenaquinol 8 <-> H2O + Methyl sulfide + 2-Demethylmenaquinone 8  (cytosol)
   Genes: PPA_RS02635 and PPA_RS02630 and PPA_RS02640

11. Dimethyl sulfoxide reductase (Menaquinol 8) (rxn08354_c0)
   DMSO + Menaquinol 8 <-> H2O + Methyl sulfide + Menaquinone 8  (cytosol)
   Genes: PPA_RS02635 and PPA_RS02640 and PPA_RS02630

12. NADH dehydrogenase (menaquinone-8 & 0 protons) (rxn08971_c0), EC 1.6.5.3
   NADH + H+ + Menaquinone 8 -> NAD + Menaquinol 8  (cytosol)
   Genes: PPA_RS00785

13. cytochrome oxidase bd (menaquinol-8: 2 protons) (rxn10806_c0)
   0.5 O2 [cytosol] + 2 H+ [cytosol] + Menaquinol 8 [cytosol] -> H2O [cytosol] + 2 H+ [extracellular space] + Menaquinone 8 [cytosol]
   Genes: PPA_RS03635 or PPA_RS00900 or PPA_RS03640 or PPA_RS00895 or (PPA_RS04795 and PPA_RS07265)

14. glycerol-3-phosphate dehydrogenase (menaquinone-8) (rxn08557_c0), EC 1.1.99.5
   Glycerol-3-phosphate + Menaquinone 8 -> Glycerone-phosphate + Menaquinol 8  (cytosol)
   Genes: PPA_RS11380 and PPA_RS11375

15. L-Lactate dehydrogenase (menaquinone) (rxn08793_c0), EC 1.1.2.3
   L-Lactate + Menaquinone 8 -> Pyruvate + Menaquinol 8  (cytosol)
   Genes: PPA_RS04490 and PPA_RS00065 and PPA_RS09815